sMtb2.0 (guisantagui/thesisRepo): Citrate cycle (TCA cycle)
Organism: Mycobacterium tuberculosis H37Rv
13 reactions and 22 genes.

1. PCA, EC 6.4.1.1
   ATP + HCO3 + H+ + Pyruvate → ADP + Oxaloacetate + Orthophosphate  (cytoplasm)
   Genes: pca [Rv2967c]

2. GLTA1, EC 2.3.3.5
   H2O + Oxaloacetate + Propanoyl-CoA → 2-Methylcitrate + CoA  (cytoplasm)
   Genes: prpC [Rv1131]

3. Malate dehydrogenase (MDH), EC 1.1.1.37
   (S)-Malate + NAD+ ⇌ H+ + NADH + Oxaloacetate  (cytoplasm)
   Genes: mdh [Rv1240]

4. GLTA2, EC 2.3.3.1
   Acetyl-CoA + H2O + Oxaloacetate → Citrate + CoA  (cytoplasm)
   Genes: gltA2 [Rv0896] or citA [Rv0889c]

5. CITE, EC 4.1.3.6
   Citrate → Acetate + Oxaloacetate  (cytoplasm)
   Genes: Rv3075c or citE [Rv2498c]

6. ACN1, EC 4.2.1.3
   Citrate ⇌ cis-Aconitate + H2O  (cytoplasm)
   Genes: acn [Rv1475c]

7. ACN2, EC 4.2.1.3
   cis-Aconitate + H2O ⇌ Isocitrate  (cytoplasm)
   Genes: acn [Rv1475c]

8. ICD, EC 1.1.1.41, 1.1.1.42
   Isocitrate + NADP+ → 2-Oxoglutarate + CO2 + H+ + NADPH  (cytoplasm)
   Genes: icd1 [Rv3339c] or icd2 [Rv0066c]

9. KGD1, EC 4.1.1.71
   2-Oxoglutarate → CO2 + Succinate semialdehyde  (cytoplasm)
   Genes: Rv1248c or menD [Rv0555]

10. MNXR84838 (KGD2), EC 1.2.7.3
   CO2 + 2 Reduced ferredoxin + 2 H+ + Succinyl-CoA ⇌ 2-Oxoglutarate + CoA + 2 Oxidized ferredoxin  (cytoplasm)
   Genes: Rv1248c or (Rv0763c and Rv2454c and Rv2455c)

11. SUCD, EC 6.2.1.5
   ADP + Orthophosphate + Succinyl-CoA ⇌ ATP + CoA + Succinate  (cytoplasm)
   Genes: sucD [Rv0952] and sucC [Rv0951]

12. SDH2, EC 1.3.99.1
   FAD + Succinate ⇌ FADH2 + Fumarate  (cytoplasm)
   Genes: sdhA [Rv3318] and sdhB [Rv3319] and sdhC [Rv3316] and sdhD [Rv3317]

13. Fumarase (FUM), EC 4.2.1.2
   Fumarate + H2O ⇌ (S)-Malate  (cytoplasm)
   Genes: fum [Rv1098c]